One subsystem of 1196186.3 (emmamglass/PATHGENN), a genome-scale metabolic model of Listeria monocytogenes serotype 1/2a str. 08-7669: 3 reactions and 2 genes.
The model file names no subsystems; reactions are grouped by the subsystem or pathway that their identifiers have in BiGG, VMH, KEGG or MetaCyc, so a group may be only a fragment of its pathway.
The model names genes by KEGG entries, such as llu:AKJ09_01258. These are probably homologs, not this organism's own genes.

1. Dienelactone Hydrolase, EC 3.1.1.45
   2-Chloro-5-methyl-cis-dienelactone + H2O <=> 2-Chloro-5-methylmaleylacetate + H+  (cytosol)
   Genes: llu:AKJ09_01258 or chiz:HQ393_15120

2. Dienelactone Hydrolase, EC 3.1.1.45
   3-Chloro-2-methylmaleylacetate + H+ => 3-Chloro-2-methyldienelactone + H2O  (cytosol)
   Genes: llu:AKJ09_01258 or chiz:HQ393_15120

3. 4-hydroxybenzaldehyde:NAD+ oxidoreductase, EC 1.2.1.28, 1.2.1.64
   p-Hydroxybenzaldehyde + H2O + NAD => NADH + 2 H+ + 4-Hydroxybenzoate  (cytosol)

Subsystem: Toluene degradation